Transport in an organism or community that the file does not name
Subsystem of bin5.fa_assembly.RAST.mdl (vicru93/Community-scale-metabolic-modelling-in-AD), a genome-scale metabolic model of an organism or community that the file does not name. It holds 58 reactions and 71 genes.
The model file names no subsystems; reactions are grouped by the subsystem or pathway that their identifiers have in BiGG, VMH, KEGG or MetaCyc, so a group may be only a fragment of its pathway.

1. 4-Hydroxybenzoate transport via proton symport
   H+ [extracellular space] + 4-Hydroxybenzoate [extracellular space] <=> H+ [cytosol] + 4-Hydroxybenzoate [cytosol]
   Genes: bin5.fa_assembly.RAST.CDS.1217 and bin5.fa_assembly.RAST.CDS.1217_mRNA
   MetaNetX MNXR105109

2. L-methionine R-oxide transport via ABC system
   H2O [cytosol] + ATP [cytosol] + L-methionine R-oxide [extracellular space] => ADP [cytosol] + Phosphate [cytosol] + H+ [cytosol] + L-methionine R-oxide [cytosol]
   Genes: bin5.fa_assembly.RAST.CDS.280_mRNA and bin5.fa_assembly.RAST.CDS.282 and bin5.fa_assembly.RAST.CDS.280 and bin5.fa_assembly.RAST.CDS.282_mRNA
   MetaNetX MNXR101487

3. Lead (Pb+2) ABC transporter
   H2O [cytosol] + ATP [cytosol] + Pb [cytosol] => ADP [cytosol] + Phosphate [cytosol] + H+ [cytosol] + Pb [extracellular space]
   Genes: bin5.fa_assembly.RAST.CDS.1829 and bin5.fa_assembly.RAST.CDS.1904 and bin5.fa_assembly.RAST.CDS.1796 and bin5.fa_assembly.RAST.CDS.820
   MetaNetX MNXR136339

4. oligopeptide-transporting ATPase, EC 3.6.3.23
   H2O [cytosol] + ATP [cytosol] + L-alanylglycine [extracellular space] => ADP [cytosol] + Phosphate [cytosol] + H+ [cytosol] + L-alanylglycine [cytosol]
   Genes: bin5.fa_assembly.RAST.CDS.847_mRNA and bin5.fa_assembly.RAST.CDS.1112 and bin5.fa_assembly.RAST.CDS.1112_mRNA and bin5.fa_assembly.RAST.CDS.847
   MetaNetX MNXR97475

5. Dipeptide transport via ABC system (ala-thr), EC 3.A.1.5.-
   H2O [cytosol] + ATP [cytosol] + ala-L-Thr-L [extracellular space] => ADP [cytosol] + Phosphate [cytosol] + H+ [cytosol] + ala-L-Thr-L [cytosol]
   Genes: bin5.fa_assembly.RAST.CDS.847_mRNA and bin5.fa_assembly.RAST.CDS.1112 and bin5.fa_assembly.RAST.CDS.1112_mRNA and bin5.fa_assembly.RAST.CDS.847
   MetaNetX MNXR97478

6. phosphate ABC transporter permease protein
   PPi [cytosol] + H+ [cytosol] => PPi [extracellular space] + H+ [extracellular space]
   Genes: bin5.fa_assembly.RAST.CDS.1958 and bin5.fa_assembly.RAST.CDS.1958_mRNA
   MetaNetX MNXR136581

7. Dipeptide transport via ABC system (ala-glu), EC 3.A.1.5.-
   H2O [cytosol] + ATP [cytosol] + ala-L-glu-L [extracellular space] => ADP [cytosol] + Phosphate [cytosol] + H+ [cytosol] + ala-L-glu-L [cytosol]
   Genes: bin5.fa_assembly.RAST.CDS.847_mRNA and bin5.fa_assembly.RAST.CDS.1112 and bin5.fa_assembly.RAST.CDS.1112_mRNA and bin5.fa_assembly.RAST.CDS.847
   MetaNetX MNXR97474

8. salicin transport via PEP:Pyr PTS
   Phosphoenolpyruvate [cytosol] + Salicin [extracellular space] <=> Pyruvate [cytosol] + Salicin-6P [cytosol]
   Genes: bin5.fa_assembly.RAST.CDS.741 and bin5.fa_assembly.RAST.CDS.62 and bin5.fa_assembly.RAST.CDS.1426_mRNA and bin5.fa_assembly.RAST.CDS.63 and bin5.fa_assembly.RAST.CDS.1426 and bin5.fa_assembly.RAST.CDS.741_mRNA and bin5.fa_assembly.RAST.CDS.62_mRNA and bin5.fa_assembly.RAST.CDS.63_mRNA
   MetaNetX MNXR104266

9. D-glucosamine transport via PEP:Pyr PTS
   Phosphoenolpyruvate [cytosol] + GLUM [extracellular space] <=> Pyruvate [cytosol] + D-Glucosamine phosphate [cytosol]
   Genes: bin5.fa_assembly.RAST.CDS.741 and bin5.fa_assembly.RAST.CDS.62 and bin5.fa_assembly.RAST.CDS.1426_mRNA and bin5.fa_assembly.RAST.CDS.63 and bin5.fa_assembly.RAST.CDS.1426 and bin5.fa_assembly.RAST.CDS.741_mRNA and bin5.fa_assembly.RAST.CDS.62_mRNA and bin5.fa_assembly.RAST.CDS.63_mRNA
   MetaNetX MNXR100034

10. D-fructose transport via PEP:Pyr PTS
   Phosphoenolpyruvate [cytosol] + D-Fructose [extracellular space] <=> Pyruvate [cytosol] + D-fructose-1-phosphate [cytosol]
   Genes: bin5.fa_assembly.RAST.CDS.741 and bin5.fa_assembly.RAST.CDS.62 and bin5.fa_assembly.RAST.CDS.1426_mRNA and bin5.fa_assembly.RAST.CDS.63 and bin5.fa_assembly.RAST.CDS.1426 and bin5.fa_assembly.RAST.CDS.741_mRNA and bin5.fa_assembly.RAST.CDS.62_mRNA and bin5.fa_assembly.RAST.CDS.63_mRNA
   MetaNetX MNXR138359

11. maltose transport via PEP:Pyr PTS
   Phosphoenolpyruvate [cytosol] + Maltose [extracellular space] <=> Pyruvate [cytosol] + maltose-6-phosphate [cytosol]
   Genes: bin5.fa_assembly.RAST.CDS.741 and bin5.fa_assembly.RAST.CDS.62 and bin5.fa_assembly.RAST.CDS.1426_mRNA and bin5.fa_assembly.RAST.CDS.63 and bin5.fa_assembly.RAST.CDS.1426 and bin5.fa_assembly.RAST.CDS.741_mRNA and bin5.fa_assembly.RAST.CDS.62_mRNA and bin5.fa_assembly.RAST.CDS.63_mRNA
   MetaNetX MNXR101363

12. sucrose transport via PEP:Pyr PTS
   Phosphoenolpyruvate [cytosol] + Sucrose [extracellular space] <=> Pyruvate [cytosol] + 6-Phosphosucrose [cytosol]
   Genes: bin5.fa_assembly.RAST.CDS.741 and bin5.fa_assembly.RAST.CDS.62 and bin5.fa_assembly.RAST.CDS.1426_mRNA and bin5.fa_assembly.RAST.CDS.63 and bin5.fa_assembly.RAST.CDS.1426 and bin5.fa_assembly.RAST.CDS.741_mRNA and bin5.fa_assembly.RAST.CDS.62_mRNA and bin5.fa_assembly.RAST.CDS.63_mRNA
   MetaNetX MNXR104643

13. Galactitol transport via PEP:Pyr PTS
   Phosphoenolpyruvate [cytosol] + Dulcose [extracellular space] <=> Pyruvate [cytosol] + Galactitol 1-phosphate [cytosol]
   Genes: bin5.fa_assembly.RAST.CDS.741 and bin5.fa_assembly.RAST.CDS.62 and bin5.fa_assembly.RAST.CDS.1426_mRNA and bin5.fa_assembly.RAST.CDS.63 and bin5.fa_assembly.RAST.CDS.1426 and bin5.fa_assembly.RAST.CDS.741_mRNA and bin5.fa_assembly.RAST.CDS.62_mRNA and bin5.fa_assembly.RAST.CDS.63_mRNA
   MetaNetX MNXR100018

14. D-mannose transport via PEP:Pyr PTS
   Phosphoenolpyruvate [cytosol] + D-Mannose [extracellular space] <=> Pyruvate [cytosol] + D-mannose-6-phosphate [cytosol]
   Genes: bin5.fa_assembly.RAST.CDS.741 and bin5.fa_assembly.RAST.CDS.62 and bin5.fa_assembly.RAST.CDS.1426_mRNA and bin5.fa_assembly.RAST.CDS.63 and bin5.fa_assembly.RAST.CDS.1426 and bin5.fa_assembly.RAST.CDS.741_mRNA and bin5.fa_assembly.RAST.CDS.62_mRNA and bin5.fa_assembly.RAST.CDS.63_mRNA
   MetaNetX MNXR138580

15. trehalose transport via PEP:Pyr PTS
   Phosphoenolpyruvate [cytosol] + TRHL [extracellular space] <=> Pyruvate [cytosol] + Trehalose 6-phosphate [cytosol]
   Genes: bin5.fa_assembly.RAST.CDS.741 and bin5.fa_assembly.RAST.CDS.62 and bin5.fa_assembly.RAST.CDS.1426_mRNA and bin5.fa_assembly.RAST.CDS.63 and bin5.fa_assembly.RAST.CDS.1426 and bin5.fa_assembly.RAST.CDS.741_mRNA and bin5.fa_assembly.RAST.CDS.62_mRNA and bin5.fa_assembly.RAST.CDS.63_mRNA
   MetaNetX MNXR104931

16. oligopeptide-transporting ATPase, EC 3.6.3.23
   H2O [cytosol] + ATP [cytosol] + Cys-Gly [extracellular space] => ADP [cytosol] + Phosphate [cytosol] + H+ [cytosol] + Cys-Gly [cytosol]
   Genes: bin5.fa_assembly.RAST.CDS.498 and bin5.fa_assembly.RAST.CDS.847 and bin5.fa_assembly.RAST.CDS.1112_mRNA and bin5.fa_assembly.RAST.CDS.847_mRNA and bin5.fa_assembly.RAST.CDS.404 and bin5.fa_assembly.RAST.CDS.1670 and bin5.fa_assembly.RAST.CDS.403 and bin5.fa_assembly.RAST.CDS.1112 and bin5.fa_assembly.RAST.CDS.525
   MetaNetX MNXR96656

17. oligopeptide-transporting ATPase, EC 3.6.3.23
   H2O [cytosol] + ATP [cytosol] + Gly-Met [extracellular space] => ADP [cytosol] + Phosphate [cytosol] + H+ [cytosol] + Gly-Met [cytosol]
   Genes: bin5.fa_assembly.RAST.CDS.847_mRNA and bin5.fa_assembly.RAST.CDS.1112 and bin5.fa_assembly.RAST.CDS.1112_mRNA and bin5.fa_assembly.RAST.CDS.847
   MetaNetX MNXR97469

18. oligopeptide-transporting ATPase, EC 3.6.3.23
   H2O [cytosol] + ATP [cytosol] + ala-L-asp-L [extracellular space] => ADP [cytosol] + Phosphate [cytosol] + H+ [cytosol] + ala-L-asp-L [cytosol]
   Genes: bin5.fa_assembly.RAST.CDS.847_mRNA and bin5.fa_assembly.RAST.CDS.1112 and bin5.fa_assembly.RAST.CDS.1112_mRNA and bin5.fa_assembly.RAST.CDS.847
   MetaNetX MNXR97467

19. Gly-Phe ABC transporters, EC 3.A.1.5.-
   H2O [cytosol] + ATP [cytosol] + Gly-Phe [extracellular space] => ADP [cytosol] + Phosphate [cytosol] + H+ [cytosol] + Gly-Phe [cytosol]
   Genes: bin5.fa_assembly.RAST.CDS.847_mRNA and bin5.fa_assembly.RAST.CDS.1112 and bin5.fa_assembly.RAST.CDS.1112_mRNA and bin5.fa_assembly.RAST.CDS.847
   MetaNetX MNXR137160

20. Gly-Cys ABC transporters, EC 3.A.1.5.-
   H2O [cytosol] + ATP [cytosol] + Gly-Cys [extracellular space] => ADP [cytosol] + Phosphate [cytosol] + H+ [cytosol] + Gly-Cys [cytosol]
   Genes: bin5.fa_assembly.RAST.CDS.847 and bin5.fa_assembly.RAST.CDS.1112_mRNA and bin5.fa_assembly.RAST.CDS.847_mRNA and bin5.fa_assembly.RAST.CDS.2025 and bin5.fa_assembly.RAST.CDS.500 and bin5.fa_assembly.RAST.CDS.1457 and bin5.fa_assembly.RAST.CDS.846 and bin5.fa_assembly.RAST.CDS.845 and bin5.fa_assembly.RAST.CDS.1112
   MetaNetX MNXR137158

21. oligopeptide-transporting ATPase, EC 3.6.3.23
   H2O [cytosol] + ATP [cytosol] + Gly-Gln [extracellular space] => ADP [cytosol] + Phosphate [cytosol] + H+ [cytosol] + Gly-Gln [cytosol]
   Genes: bin5.fa_assembly.RAST.CDS.847_mRNA and bin5.fa_assembly.RAST.CDS.1112 and bin5.fa_assembly.RAST.CDS.1112_mRNA and bin5.fa_assembly.RAST.CDS.847
   MetaNetX MNXR97480

22. Heme transport via ABC system
   H2O [cytosol] + ATP [cytosol] + Heme [extracellular space] => ADP [cytosol] + Phosphate [cytosol] + Heme [cytosol] + H+ [cytosol]
   Genes: (bin5.fa_assembly.RAST.CDS.1470_mRNA and bin5.fa_assembly.RAST.CDS.1470 and bin5.fa_assembly.RAST.CDS.1469_mRNA and bin5.fa_assembly.RAST.CDS.1469) or (bin5.fa_assembly.RAST.CDS.1471_mRNA and bin5.fa_assembly.RAST.CDS.1471)
   MetaNetX MNXR142131

23. Gly-Try ABC transporters, EC 3.A.1.5.-
   H2O [cytosol] + ATP [cytosol] + Gly-Tyr [extracellular space] => ADP [cytosol] + Phosphate [cytosol] + H+ [cytosol] + Gly-Tyr [cytosol]
   Genes: bin5.fa_assembly.RAST.CDS.847_mRNA and bin5.fa_assembly.RAST.CDS.1112 and bin5.fa_assembly.RAST.CDS.1112_mRNA and bin5.fa_assembly.RAST.CDS.847
   MetaNetX MNXR137161

24. L-methionine S-oxide transport via ABC system
   H2O [cytosol] + ATP [cytosol] + L-Methionine S-oxide [extracellular space] => ADP [cytosol] + Phosphate [cytosol] + H+ [cytosol] + L-Methionine S-oxide [cytosol]
   Genes: bin5.fa_assembly.RAST.CDS.280_mRNA and bin5.fa_assembly.RAST.CDS.282 and bin5.fa_assembly.RAST.CDS.280 and bin5.fa_assembly.RAST.CDS.282_mRNA
   MetaNetX MNXR101482

25. oligopeptide-transporting ATPase, EC 3.6.3.23
   H2O [cytosol] + ATP [cytosol] + Ala-Leu [extracellular space] => ADP [cytosol] + Phosphate [cytosol] + H+ [cytosol] + Ala-Leu [cytosol]
   Genes: bin5.fa_assembly.RAST.CDS.847_mRNA and bin5.fa_assembly.RAST.CDS.1112 and bin5.fa_assembly.RAST.CDS.1112_mRNA and bin5.fa_assembly.RAST.CDS.847
   MetaNetX MNXR97477

26. oligopeptide-transporting ATPase, EC 3.6.3.23
   H2O [cytosol] + ATP [cytosol] + gly-asp-L [extracellular space] => ADP [cytosol] + Phosphate [cytosol] + H+ [cytosol] + gly-asp-L [cytosol]
   Genes: bin5.fa_assembly.RAST.CDS.847_mRNA and bin5.fa_assembly.RAST.CDS.1112 and bin5.fa_assembly.RAST.CDS.1112_mRNA and bin5.fa_assembly.RAST.CDS.847
   MetaNetX MNXR97471

27. D-glucose transport via PEP:Pyr PTS
   D-Glucose [extracellular space] + Phosphoenolpyruvate [cytosol] => Pyruvate [cytosol] + D-glucose-6-phosphate [cytosol]
   Genes: bin5.fa_assembly.RAST.CDS.741 and bin5.fa_assembly.RAST.CDS.62 and bin5.fa_assembly.RAST.CDS.1426_mRNA and bin5.fa_assembly.RAST.CDS.63 and bin5.fa_assembly.RAST.CDS.1426 and bin5.fa_assembly.RAST.CDS.741_mRNA and bin5.fa_assembly.RAST.CDS.62_mRNA and bin5.fa_assembly.RAST.CDS.63_mRNA
   MetaNetX MNXR100237

28. Dipeptide transport via ABC system (gly-pro-L), EC 3.A.1.5.-
   H2O [cytosol] + ATP [cytosol] + gly-pro-L [extracellular space] => ADP [cytosol] + Phosphate [cytosol] + H+ [cytosol] + gly-pro-L [cytosol]
   Genes: bin5.fa_assembly.RAST.CDS.847_mRNA and bin5.fa_assembly.RAST.CDS.1112 and bin5.fa_assembly.RAST.CDS.1112_mRNA and bin5.fa_assembly.RAST.CDS.847
   MetaNetX MNXR97472

29. Gly-Leu ABC transporters, EC 3.A.1.5.-
   H2O [cytosol] + ATP [cytosol] + Gly-Leu [extracellular space] => ADP [cytosol] + Phosphate [cytosol] + H+ [cytosol] + Gly-Leu [cytosol]
   Genes: bin5.fa_assembly.RAST.CDS.847_mRNA and bin5.fa_assembly.RAST.CDS.1112 and bin5.fa_assembly.RAST.CDS.1112_mRNA and bin5.fa_assembly.RAST.CDS.847
   MetaNetX MNXR137159

30. ABC-type manganese permease complex, EC 3.6.3.35
   H2O [cytosol] + ATP [cytosol] + Mn2+ [extracellular space] => ADP [cytosol] + Phosphate [cytosol] + Mn2+ [cytosol] + H+ [cytosol]
   Genes: bin5.fa_assembly.RAST.CDS.2053 and bin5.fa_assembly.RAST.CDS.2053_mRNA and bin5.fa_assembly.RAST.CDS.2054 and bin5.fa_assembly.RAST.CDS.2054_mRNA
   Rhea 17366; MetaNetX MNXR101680

31. Vitamin ABC transport
   H2O [cytosol] + ATP [cytosol] + Vitamin B12 [extracellular space] => ADP [cytosol] + Phosphate [cytosol] + H+ [cytosol] + Vitamin B12 [cytosol]
   Genes: bin5.fa_assembly.RAST.CDS.160 and bin5.fa_assembly.RAST.CDS.161 and bin5.fa_assembly.RAST.CDS.291
   MetaNetX MNXR125940

32. Dipeptide transport via ABC system (gly-glu)
   H2O [cytosol] + ATP [cytosol] + gly-glu-L [extracellular space] => ADP [cytosol] + Phosphate [cytosol] + H+ [cytosol] + gly-glu-L [cytosol]
   Genes: bin5.fa_assembly.RAST.CDS.847_mRNA and bin5.fa_assembly.RAST.CDS.1112 and bin5.fa_assembly.RAST.CDS.1112_mRNA and bin5.fa_assembly.RAST.CDS.847
   MetaNetX MNXR97468

33. oligopeptide-transporting ATPase, EC 3.6.3.23
   H2O [cytosol] + ATP [cytosol] + Ala-Gln [extracellular space] => ADP [cytosol] + Phosphate [cytosol] + H+ [cytosol] + Ala-Gln [cytosol]
   Genes: bin5.fa_assembly.RAST.CDS.847_mRNA and bin5.fa_assembly.RAST.CDS.1112 and bin5.fa_assembly.RAST.CDS.1112_mRNA and bin5.fa_assembly.RAST.CDS.847
   MetaNetX MNXR97473

34. Dipeptide transport via ABC system (met-ala), EC 3.A.1.5.-
   H2O [cytosol] + ATP [cytosol] + met-L-ala-L [extracellular space] => ADP [cytosol] + Phosphate [cytosol] + H+ [cytosol] + met-L-ala-L [cytosol]
   Genes: bin5.fa_assembly.RAST.CDS.847_mRNA and bin5.fa_assembly.RAST.CDS.1112 and bin5.fa_assembly.RAST.CDS.1112_mRNA and bin5.fa_assembly.RAST.CDS.847
   MetaNetX MNXR97470

35. nonpolar-amino-acid-transporting ATPase, EC 3.6.3.22
   H2O [cytosol] + ATP [cytosol] + L-Valine [extracellular space] => ADP [cytosol] + Phosphate [cytosol] + H+ [cytosol] + L-Valine [cytosol]
   Genes: bin5.fa_assembly.RAST.CDS.706 and bin5.fa_assembly.RAST.CDS.708 and bin5.fa_assembly.RAST.CDS.708_mRNA and bin5.fa_assembly.RAST.CDS.706_mRNA and bin5.fa_assembly.RAST.CDS.707 and bin5.fa_assembly.RAST.CDS.707_mRNA and bin5.fa_assembly.RAST.CDS.705_mRNA and bin5.fa_assembly.RAST.CDS.705
   MetaNetX MNXR105187

36. Dipeptide transport via ABC system (gly-asn), EC 3.A.1.5.-
   H2O [cytosol] + ATP [cytosol] + gly-asn-L [extracellular space] => ADP [cytosol] + Phosphate [cytosol] + H+ [cytosol] + gly-asn-L [cytosol]
   Genes: bin5.fa_assembly.RAST.CDS.847_mRNA and bin5.fa_assembly.RAST.CDS.1112 and bin5.fa_assembly.RAST.CDS.1112_mRNA and bin5.fa_assembly.RAST.CDS.847
   MetaNetX MNXR97479

37. oligopeptide-transporting ATPase, EC 3.6.3.23
   H2O [cytosol] + ATP [cytosol] + Ala-His [extracellular space] => ADP [cytosol] + Phosphate [cytosol] + H+ [cytosol] + Ala-His [cytosol]
   Genes: bin5.fa_assembly.RAST.CDS.847_mRNA and bin5.fa_assembly.RAST.CDS.1112 and bin5.fa_assembly.RAST.CDS.1112_mRNA and bin5.fa_assembly.RAST.CDS.847
   MetaNetX MNXR142137

38. Nitrite reductase cytochrome-c type
   H+ [cytosol] + Nitrite [extracellular space] + Cytochrome c2+ [cytosol] => H2O [cytosol] + NO [extracellular space] + Cytochrome c3+ [cytosol]
   Genes: bin5.fa_assembly.RAST.CDS.2170_mRNA and bin5.fa_assembly.RAST.CDS.2170
   MetaNetX MNXR137934

39. Nitrate reductase cytochrome-c type (2 protons translocated)
   3 H+ [extracellular space] + Nitrate [cytosol] + Cytochrome c2+ [cytosol] => H2O [cytosol] + Nitrite [cytosol] + Cytochrome c3+ [cytosol]
   Genes: bin5.fa_assembly.RAST.CDS.1558_mRNA and bin5.fa_assembly.RAST.CDS.1558
   MetaNetX MNXR137933

40. cytochrome-c oxidase (2 protons translocated)
   0.5 O2 [cytosol] + 4 H+ [cytosol] + 3 Cytochrome c2+ [cytosol] => H2O [cytosol] + 2 H+ [extracellular space] + 3 Cytochrome c3+ [cytosol]
   Genes: bin5.fa_assembly.RAST.CDS.969_mRNA and bin5.fa_assembly.RAST.CDS.969 and bin5.fa_assembly.RAST.CDS.2143 and bin5.fa_assembly.RAST.CDS.2088 and bin5.fa_assembly.RAST.CDS.2143_mRNA and bin5.fa_assembly.RAST.CDS.2142 and bin5.fa_assembly.RAST.CDS.2088_mRNA and bin5.fa_assembly.RAST.CDS.2142_mRNA
   MetaNetX MNXR137923

41. Zn2+:proton symport
   Zn2+ [extracellular space] + H+ [extracellular space] <=> Zn2+ [cytosol] + H+ [cytosol]
   Genes: bin5.fa_assembly.RAST.CDS.100 and bin5.fa_assembly.RAST.CDS.100_mRNA

42. Methanethiol Transport
   MTTL [extracellular space] <=> MTTL [cytosol]
   MetaNetX MNXR96663

43. Tetrathionate transport in via proton symport
   H+ [extracellular space] + Tetrathionate [extracellular space] <=> H+ [cytosol] + Tetrathionate [cytosol]
   MetaNetX MNXR135015

44. formate transport in via proton symport
   Formate [extracellular space] + H+ [extracellular space] <=> Formate [cytosol] + H+ [cytosol]
   MetaNetX MNXR99621

45. D-lactate transport via proton symport (periplasm)
   H+ [extracellular space] + D-Lactate [extracellular space] <=> H+ [cytosol] + D-Lactate [cytosol]
   MetaNetX MNXR97838

46. Monomethylamine symport
   H+ [extracellular space] + Methanamine [extracellular space] => Methanamine [cytosol] + H+ [cytosol]
   MetaNetX MNXR134993

47. AMP transport in/out via proton symport
   AMP [extracellular space] + H+ [extracellular space] => AMP [cytosol] + H+ [cytosol]
   MetaNetX MNXR95831

48. 6-Phospho-D-gluconate transport in/out via proton symport
   H+ [extracellular space] + 6-Phospho-D-gluconate [extracellular space] => H+ [cytosol] + 6-Phospho-D-gluconate [cytosol]
   MetaNetX MNXR95102

49. citrate transport in via Co complex
   H+ [extracellular space] + Citrate [extracellular space] + Co2+ [extracellular space] => H+ [cytosol] + Citrate [cytosol] + Co2+ [cytosol]
   MetaNetX MNXR96743

50. magnesium transport out via proton antiporter
   H+ [cytosol] + Mg [extracellular space] => H+ [extracellular space] + Mg [cytosol]
   MetaNetX MNXR137672

51. 4-Aminobenzoate mitochondrial transport via symport
   H+ [extracellular space] + ABEE [extracellular space] => H+ [cytosol] + ABEE [cytosol]
   MetaNetX MNXR94996

52. riboflavin transport in via proton symport
   H+ [extracellular space] + Riboflavin [extracellular space] => H+ [cytosol] + Riboflavin [cytosol]
   MetaNetX MNXR104030

53. folate transport via proton simport
   H+ [extracellular space] + Folate [extracellular space] => H+ [cytosol] + Folate [cytosol]
   MetaNetX MNXR99612

54. Copper transport via ABC system
   H2O [cytosol] + ATP [cytosol] + Cu2+ [extracellular space] => ADP [cytosol] + Phosphate [cytosol] + Cu2+ [cytosol] + H+ [cytosol]
   Genes: bin5.fa_assembly.RAST.CDS.1829 and bin5.fa_assembly.RAST.CDS.1904 and bin5.fa_assembly.RAST.CDS.1796 and bin5.fa_assembly.RAST.CDS.820
   MetaNetX MNXR96952

55. Copper-transporting ATPase, EC 3.6.3.4, 3.6.3.-
   H2O [cytosol] + ATP [cytosol] + Cu2+ [cytosol] => ADP [cytosol] + Phosphate [cytosol] + Cu2+ [extracellular space] + H+ [cytosol]
   Genes: bin5.fa_assembly.RAST.CDS.1829 and bin5.fa_assembly.RAST.CDS.1904 and bin5.fa_assembly.RAST.CDS.1796 and bin5.fa_assembly.RAST.CDS.820
   MetaNetX MNXR96950

56. cytochrome-bd oxidase (2 protons translocated)
   0.5 O2 [cytosol] + 4 H+ [cytosol] + cytochrome-bd-red [cytosol] => H2O [cytosol] + 2 H+ [extracellular space] + cytochrome-bd-ox [cytosol]
   Genes: bin5.fa_assembly.RAST.CDS.467 and bin5.fa_assembly.RAST.CDS.467_mRNA
   MetaNetX MNXR137925

57. cytochrome-bd reductase (ubiquinol: 2 protons)
   Ubiquinol-8 [cytosol] + cytochrome-bd-ox [cytosol] => 2 H+ [extracellular space] + Ubiquinone-8 [cytosol] + cytochrome-bd-red [cytosol]
   Genes: bin5.fa_assembly.RAST.CDS.467 and bin5.fa_assembly.RAST.CDS.467_mRNA
   MetaNetX MNXR137924

58. cytochrome-bd reductase (menaquinol: 2 protons)
   Menaquinol 8 [cytosol] + cytochrome-bd-ox [cytosol] => 2 H+ [extracellular space] + Menaquinone 8 [cytosol] + cytochrome-bd-red [cytosol]
   Genes: bin5.fa_assembly.RAST.CDS.467 and bin5.fa_assembly.RAST.CDS.467_mRNA
   MetaNetX MNXR137926

Genes: bin5.fa_assembly.RAST.CDS.1217, bin5.fa_assembly.RAST.CDS.1217_mRNA, bin5.fa_assembly.RAST.CDS.280_mRNA, bin5.fa_assembly.RAST.CDS.282, bin5.fa_assembly.RAST.CDS.280, bin5.fa_assembly.RAST.CDS.282_mRNA, bin5.fa_assembly.RAST.CDS.1829, bin5.fa_assembly.RAST.CDS.1904, bin5.fa_assembly.RAST.CDS.1796, bin5.fa_assembly.RAST.CDS.820, bin5.fa_assembly.RAST.CDS.847_mRNA, bin5.fa_assembly.RAST.CDS.1112, bin5.fa_assembly.RAST.CDS.1112_mRNA, bin5.fa_assembly.RAST.CDS.847, bin5.fa_assembly.RAST.CDS.1958, bin5.fa_assembly.RAST.CDS.1958_mRNA, bin5.fa_assembly.RAST.CDS.741, bin5.fa_assembly.RAST.CDS.62, bin5.fa_assembly.RAST.CDS.1426_mRNA, bin5.fa_assembly.RAST.CDS.63, bin5.fa_assembly.RAST.CDS.1426, bin5.fa_assembly.RAST.CDS.741_mRNA, bin5.fa_assembly.RAST.CDS.62_mRNA, bin5.fa_assembly.RAST.CDS.63_mRNA, bin5.fa_assembly.RAST.CDS.498, bin5.fa_assembly.RAST.CDS.404, bin5.fa_assembly.RAST.CDS.1670, bin5.fa_assembly.RAST.CDS.403, bin5.fa_assembly.RAST.CDS.525, bin5.fa_assembly.RAST.CDS.2025, bin5.fa_assembly.RAST.CDS.500, bin5.fa_assembly.RAST.CDS.1457, bin5.fa_assembly.RAST.CDS.846, bin5.fa_assembly.RAST.CDS.845, bin5.fa_assembly.RAST.CDS.1470_mRNA, bin5.fa_assembly.RAST.CDS.1470, bin5.fa_assembly.RAST.CDS.1469_mRNA, bin5.fa_assembly.RAST.CDS.1469, bin5.fa_assembly.RAST.CDS.1471_mRNA, bin5.fa_assembly.RAST.CDS.1471, bin5.fa_assembly.RAST.CDS.2053, bin5.fa_assembly.RAST.CDS.2053_mRNA, bin5.fa_assembly.RAST.CDS.2054, bin5.fa_assembly.RAST.CDS.2054_mRNA, bin5.fa_assembly.RAST.CDS.160, bin5.fa_assembly.RAST.CDS.161, bin5.fa_assembly.RAST.CDS.291, bin5.fa_assembly.RAST.CDS.706, bin5.fa_assembly.RAST.CDS.708, bin5.fa_assembly.RAST.CDS.708_mRNA, bin5.fa_assembly.RAST.CDS.706_mRNA, bin5.fa_assembly.RAST.CDS.707, bin5.fa_assembly.RAST.CDS.707_mRNA, bin5.fa_assembly.RAST.CDS.705_mRNA, bin5.fa_assembly.RAST.CDS.705, bin5.fa_assembly.RAST.CDS.2170_mRNA, bin5.fa_assembly.RAST.CDS.2170, bin5.fa_assembly.RAST.CDS.1558_mRNA, bin5.fa_assembly.RAST.CDS.1558, bin5.fa_assembly.RAST.CDS.467, bin5.fa_assembly.RAST.CDS.467_mRNA, bin5.fa_assembly.RAST.CDS.969_mRNA, bin5.fa_assembly.RAST.CDS.969, bin5.fa_assembly.RAST.CDS.2143, bin5.fa_assembly.RAST.CDS.2088, bin5.fa_assembly.RAST.CDS.2143_mRNA, bin5.fa_assembly.RAST.CDS.2142, bin5.fa_assembly.RAST.CDS.2088_mRNA, bin5.fa_assembly.RAST.CDS.2142_mRNA, bin5.fa_assembly.RAST.CDS.100, bin5.fa_assembly.RAST.CDS.100_mRNA